AGORA2 Enterococcus faecalis RC73: Alanine and aspartate metabolism
Organism: Enterococcus faecalis RC73
6 reactions and 7 genes.

1. Alanine glyoxylate aminotransferase (irreversible), EC 2.6.1.44
   L-alanine + glyoxylate -> Glycine + Pyruvate  (cytosol)
   Genes: UOE_RS04775 and UOE_RS04775

2. Alanine Racemase, EC 5.1.1.1
   L-alanine <-> D-alanine  (cytosol)
   Genes: 1158678.3.807.peg

3. D-alanine--D-alanine ligase (EC 6.3.2.4)
   2 D-alanine + ATP -> ADP + D-Alanyl-D-alanine + H+ + phosphate  (cytosol)

4. Argininosuccinate Lyase, EC 4.3.2.1
   N(omega)-(L-Arginino)succinate <-> L-arginine + Fumarate  (cytosol)
   Genes: 1158678.3.2064_25.peg

5. L-Asparagine Amidohydrolase / Cyanoamino Acid Metabolism / Nitrogen Metabolism Ec:3.5.1.1 Ec:3.5.1.38
   L-asparagine + H2O -> L-aspartate + Ammonium  (cytosol)
   Genes: 1158678.3.1185_15.peg

6. Aspartate Transaminase, EC 2.6.1.1
   2-Oxoglutarate + L-aspartate <-> L-glutamate + Oxaloacetate  (cytosol)
   Genes: 1158678.3.170.peg or 1158678.3.2074.peg or 1158678.3.846.peg

Genes: UOE_RS04775, 1158678.3.807.peg, 1158678.3.2064_25.peg, 1158678.3.170.peg, 1158678.3.2074.peg, 1158678.3.846.peg, 1158678.3.1185_15.peg